AGORA 1.03 Desulfovibrio desulfuricans subsp. desulfuricans DSM 642, a genome-scale metabolic model of Desulfovibrio desulfuricans subsp. desulfuricans DSM 642: subsystems with one or two reactions

Ascorbate and aldarate metabolism
- 2-Dehydro-3-deoxy-L-pentonate → 2,5-Dioxopentanoate + Water in the cytosol. 2-Dehydro-3-deoxy-L-arabinonate hydro-lyase, encoded by g.207114.CDS.634.
- D-Galactarate → 5-Dehydro-4-deoxy-D-glucarate + Water in the cytosol. galactarate dehydratase (EC 4.2.1.42), encoded by g.207114.CDS.64.

Benzoate degradation
- 2-Hydroxymuconate ⇌ 4-Oxalocrotonate in the cytosol. 4-oxalocrotonate tautomerase, encoded by g.207114.CDS.1796.
- 2-Carboxy-2,5-dihydro-5-oxofuran-2-acetate + proton → 5-Oxo-4,5-dihydrofuran-2-acetate + carbon dioxide in the cytosol. 4-carboxymuconolactone decarboxylase (EC 4.1.1.44), encoded by g.207114.CDS.1437.

Aminobenzoate degradation
- 4-hydroxybenzoate + proton ⇌ carbon dioxide + Phenol in the cytosol. 4 hydroxybenzoate carboxy lyase phenol forming, encoded by g.207114.CDS.2858.
- 4-nitrophenyl phosphate(2-) + Water → proton + hydrogenphosphate + 4-Hydroxynitrobenzene, p-Nitrophenol in the cytosol. 4-Nitrophenyl phosphate phosphohydrolase, encoded by g.207114.CDS.2787.

Fatty acid oxidation
- acyl carrier protein + Acetyl-CoA ⇌ Acetyl-ACP + Coenzyme A in the cytosol. Acetyl Coenzyme A Acp Transacylase (EC 2.3.1.-, 2.3.1.179, 2.3.1.180), encoded by (g.207114.CDS.1534 or g.207114.CDS.1599 or g.207114.CDS.1165 or g.207114.CDS.1017 or g.207114.CDS.1367) and (g.207114.CDS.1300 or g.207114.CDS.2531).
- acyl carrier protein + Malonyl-CoA ⇌ Coenzyme A + Malonyl-[acyl-carrier protein] in the cytosol. Malonyl Coenzyme A-Acp Transacylase (EC 2.3.1.-, 2.3.1.0, 2.3.1.39), encoded by g.207114.CDS.66 or g.207114.CDS.793 or g.207114.CDS.321.

Methane metabolism
- CoM-S-S-CoB + Dihydromethanophenazine ⇌ Coenzyme B + Coenzyme M + Methanophenazine in the cytosol. Coenzyme B:coenzyme M:methanophenazine oxidoreductase, encoded by g.207114.CDS.1873 or g.207114.CDS.1925 or (g.207114.CDS.1747 or g.207114.CDS.1010).

Cholesterol metabolism
- Dimethylallyl diphosphate + Isopentenyl diphosphate → Geranyl diphosphate + Diphosphate in the cytosol. Dimethylallyltranstransferase (EC 2.5.1.1), encoded by unknown genes and g.207114.CDS.2044 and unknown gene.
- Geranyl diphosphate + Isopentenyl diphosphate → Farnesyl diphosphate + Diphosphate in the cytosol. Geranyltranstransferase (EC 2.5.1.10), encoded by unknown gene and g.207114.CDS.2044 and unknown genes.

Starch and sucrose metabolism
- Glycogen + hydrogenphosphate → D-Glucose 1-phosphate in the cytosol. glycogen phosphorylase, encoded by g.207114.CDS.2857.
- CTP + D-Glucose 1-phosphate + proton ⇌ CDPglucose + Diphosphate in the cytosol. Glucose-1-phosphate cytidylyltransferase (EC 2.7.7.33), encoded by g.207114.CDS.416.

Nucleotide sugar metabolism
- dTTP + D-Glucose 1-phosphate + proton → dTDP-glucose(2-) + Diphosphate in the cytosol. Glucose-1-Phosphate Thymidylyltransferase (EC 2.7.7.24), encoded by g.207114.CDS.482.
- dTDP-glucose(2-) → dTDP-4-dehydro-6-deoxy-alpha-D-glucose(2-) + Water in the cytosol. DTDPglucose 4, 6-Dehydratase (EC 4.2.1.46), encoded by g.207114.CDS.64.

Galactose metabolism
- D-Glucose 1-phosphate + proton + UTP ⇌ Diphosphate + UDPglucose in the cytosol. UTP-Glucose-1-Phosphate Uridylyltransferase, encoded by g.207114.CDS.1702.
- UDPglucose ⇌ UDP-D-galactose(2-) in the cytosol. UDPglucose 4-Epimerase (EC 5.1.3.2), encoded by g.207114.CDS.2057 or g.207114.CDS.1173 or g.207114.CDS.1767 or g.207114.CDS.1424.

tRNA Charging
- L-Glutamyl-tRNA(Glu) + proton + Nicotinamide adenine dinucleotide phosphate - reduced → L-Glutamate 1-semialdehyde + Nicotinamide adenine dinucleotide phosphate + tRNA (Glu) in the cytosol. glutamyl-tRNA reductase (EC 1.2.1.70), encoded by g.207114.CDS.1242.
- ATP + L-glutamate(1-) + tRNA (Glu) → AMP + L-Glutamyl-tRNA(Glu) + Diphosphate in the cytosol. Glutamyl-tRNA synthetase (EC 6.1.1, 6.1.1.17, 6.1.1.24), encoded by g.207114.CDS.706.

Tetrahydrobiopterin metabolism
- GTP + Water → 7,8-dihydroneopterin 3-triphosphate(4-) + Formate + proton in the cytosol. GTP Cyclohydrolase I (EC 3.5.4.16), encoded by g.207114.CDS.99 or g.207114.CDS.699.

Miscellaneous
- carbon dioxide + Water ⇌ proton + Bicarbonate in the cytosol. Carboxylic Acid Dissociation, encoded by g.207114.CDS.1330.
- Water + triphosphate(5-) → proton + hydrogenphosphate + Diphosphate in the cytosol. Inorganic Triphosphatase (EC 3.6.1.25), no gene assigned.

Squalene and cholesterol synthesis
- Coenzyme A + proton + Hydroxymethylglutaryl-CoA ⇌ Acetoacetyl-CoA + Acetyl-CoA + Water in the cytosol. Hydroxymethylglutaryl CoA synthase (EC 2.3.3.10), encoded by g.207114.CDS.2343 or g.207114.CDS.1987.

Biosynthesis of siderophore group nonribosomal peptides
- Water + Isochorismate → 2,3-Dihydro-2,3-dihydroxybenzoate + pyruvate in the cytosol. isochorismatase (EC 3.3.2.1), encoded by g.207114.CDS.1761.

Oxidative phosphorylation
- Water + Diphosphate → proton + 2 hydrogenphosphate in the cytosol. Inorganic Diphosphatase (EC 3.6.1.1), encoded by g.207114.CDS.1194.

Vitamin A metabolism
- Nicotinamide adenine dinucleotide + All-trans-Retinol ⇌ proton + Nicotinamide adenine dinucleotide - reduced + All-trans-Retinal in the cytosol. Retinol Dehydrogenase (All-Trans) (EC 1.1.1.1, 1.1.1.105), encoded by g.207114.CDS.2309 or g.207114.CDS.2181.

Lipoate metabolism
- ATP + Lipoate ⇌ lipoyl-AMP(1-) + Diphosphate in the cytosol. RE1944 (EC 2.7.7.63, 6.3.1.20), encoded by g.207114.CDS.2105.

Carbon fixation in photosynthetic organisms
- Water + Sedoheptulose 1,7-bisphosphate → hydrogenphosphate + Sedoheptulose 7-phosphate in the cytosol. Sedoheptulose 1,7-bisphosphate 1-phosphohydrolase, encoded by g.207114.CDS.651 or g.207114.CDS.94.

Selenoamino acid metabolism
- Water + Se-Adenosylselenohomocysteine → Adenosine + Selenohomocysteine in the cytosol. Se-Adenosylselenohomocysteine Hydrolase (EC 3.3.1.1), encoded by g.207114.CDS.1761.
- ATP + Water + Selenide → AMP + hydrogenphosphate + Selenophosphate in the cytosol. Selenophosphate Synthase (EC 2.7.9.3), encoded by g.207114.CDS.1923 or g.207114.CDS.1802.

ROS detoxification
- 2 proton + 2 superoxide → Hydrogen peroxide + O2 in the cytosol. Superoxide Dismutase (EC 1.15.1.1), encoded by g.207114.CDS.734 or g.207114.CDS.2557 or g.207114.CDS.734.
- Hydrogen peroxide + Reduced thioredoxin → 2 Water + Oxidized thioredoxin in the cytosol. hydrogen peroxide reductase (thioredoxin) (EC 1.11.1.15, 1.11.1.16), encoded by g.207114.CDS.1387 or g.207114.CDS.1045.

Bile acid synthesis
- Nicotinamide adenine dinucleotide + 5beta-cholestane-3alpha,7alpha,26-triol ⇌ proton + Nicotinamide adenine dinucleotide - reduced + 3alpha,7alpha-dihydroxy-5beta-cholestan-26-al in the cytosol. Alcohol Dehydrogenase Bile Acid Biosynthesis, encoded by g.207114.CDS.2181 or g.207114.CDS.2309.